Organism: Saccharomyces cerevisiae S288C
Source: YMDB

Reactions of these enzymes among the pathway's metabolites
1. PA(15:0/15:0) + Hydrogen Ion + Cytidine triphosphate => Pyrophosphate + CDP-DG(15:0/15:0); enzyme: Phosphatidate cytidylyltransferase (CDS1), Phosphatidate cytidylyltransferase, mitochondrial (TAM41)
2. CDP-DG(15:0/15:0) + Glycerol 3-phosphate => PGP(15:0/15:0) + Hydrogen Ion + Cytidine monophosphate; enzyme: CDP-diacylglycerol--glycerol-3-phosphate 3-phosphatidyltransferase (PGS1)
3. PGP(15:0/15:0) + Water => Phosphate + PG(15:0/15:0); enzyme: Phosphatidylglycerophosphatase GEP4, mitochondrial (GEP4)
4. PG(15:0/15:0) + CDP-DG(18:1(11Z)/24:1(11Z)) => Cytidine monophosphate + Hydrogen Ion + CL(15:0/15:0/18:1(11Z)/24:1(11Z)); enzyme: Cardiolipin synthase (CRD1)
5. CL(15:0/15:0/18:1(11Z)/24:1(11Z)) => 1-MLCL(0:0/16:0/16:0/16:0); enzyme: Cld1p (N1P9W4)
6. 2-MLCL(16:0/16:0/16:0/0:0) => CL(15:0/15:0/18:1(11Z)/24:1(11Z)); enzyme: Taz1p (N1NWI7)

Proteins
Probable 1-acyl-sn-glycerol-3-phosphate acyltransferase (SLC1, YDL052C, P33333); Glycerol-3-phosphate O-acyltransferase 1 (GPT1, YBL011W, P32784); Glycerol-3-phosphate O-acyltransferase 2 (GPT2, YKR067W, P36148); Lysophospholipid acyltransferase (ALE1, YOR175C, Q08548); CDP-diacylglycerol--glycerol-3-phosphate 3-phosphatidyltransferase (PGS1, YCL004W, P25578); Phosphatidate cytidylyltransferase (CDS1, YBR029C, P38221); Cardiolipin synthase (CRD1, YDL142C, Q07560); Lipase 5 (TGL5, YOR081C, Q12043); Lipase 4 (TGL4, YKR089C, P36165); Phosphatidylglycerophosphatase GEP4, mitochondrial (GEP4, YHR100C, P38812); Taz1p (N1NWI7); Cld1p (N1P9W4); Mitochondrial distribution and morphology protein 35 (MDM35, YKL053C-A, O60200); Mitochondrial distribution and morphology protein 10 (MDM10, YAL010C, P18409); Maintenance of mitochondrial morphology protein 1 (MMM1, YLL006W, P41800); Mitochondrial distribution and morphology protein 34 (MDM34, YGL219C, P53083); Phosphatidate cytidylyltransferase, mitochondrial (TAM41, YGR046W, P53230); Protein UPS1, mitochondrial (UPS1, YLR193C, Q05776); Lysophosphatidic acid:oleoyl-CoA acyltransferase 1 (LOA1, YPR139C, Q06508); Mitochondrial distribution and morphology protein 12 (MDM12, YOL009C, Q92328)

Metabolites
Coenzyme A; Glycerol 3-phosphate; Pyrophosphate; LPA(16:0/0:0); Cytidine triphosphate; Palmityl-CoA; Dihydroxyacetone phosphate; Cytidine monophosphate; NADPH; NADP; hexadec-2-enoyl-CoA; palmitoyl-CoA; hydron; water; phosphate; PA(16:0/16:1(9Z)); CL(15:0/15:0/18:1(11Z)/24:1(11Z)); 1-MLCL(0:0/16:0/16:0/16:0); 2-MLCL(16:0/16:0/16:0/0:0); CDP-DG(15:0/15:0); CDP-DG(18:1(11Z)/24:1(11Z)); PA(15:0/15:0); PGP(15:0/15:0); PG(15:0/15:0); Glycerone phosphate

Pathway: Cardiolipin Biosynthesis CL(15:0/15:0/18:1(11Z)/24:1(11Z)) (PW011467)